# Carbon fixation in photosynthetic organisms - Saccharolobus solfataricus SARC-C
KEGG pathway ssof00710
Organism: Saccharolobus solfataricus SARC-C (Prokaryotes > Archaea > Thermoproteota > Saccharolobus)
Derived from the reference map by orthology, which does not show that the pathway is active here.
Class: Metabolism > Energy metabolism

CAM (Crassulacean acid metabolism), dark (module M00168, complete in this genome)
1) Phosphoenolpyruvate + CO2 => Oxaloacetate. Orthophosphate + Oxaloacetate <=> H2O + Phosphoenolpyruvate + CO2 (R00345, EC 4.1.1.31). Catalysed by phosphoenolpyruvate carboxylase: SULC_0070.
2) Oxaloacetate => (S)-Malate. (S)-Malate + NAD+ <=> Oxaloacetate + NADH + H+ (R00342, EC 1.1.1.37). Catalysed by malate dehydrogenase: SULC_0389.

Further reactions
* 3-Phospho-D-glycerate => 3-Phospho-D-glyceroyl phosphate. ATP + 3-Phospho-D-glycerate <=> ADP + 3-Phospho-D-glyceroyl phosphate (R01512, EC 2.7.2.3). Catalysed by phosphoglycerate kinase: pgk (SULC_1640).
* 3-Phospho-D-glyceroyl phosphate => D-Glyceraldehyde 3-phosphate. D-Glyceraldehyde 3-phosphate + Orthophosphate + NAD+ <=> 3-Phospho-D-glyceroyl phosphate + NADH + H+ (R01061, EC 1.2.1.59). Catalysed by glyceraldehyde-3-phosphate dehydrogenase (NAD(P)+) (phosphorylating): SULC_1639.
* 3-Phospho-D-glyceroyl phosphate => D-Glyceraldehyde 3-phosphate. D-Glyceraldehyde 3-phosphate + Orthophosphate + NADP+ <=> 3-Phospho-D-glyceroyl phosphate + NADPH + H+ (R01063, EC 1.2.1.59). Catalysed by glyceraldehyde-3-phosphate dehydrogenase (NAD(P)+) (phosphorylating): SULC_1639.
* D-Glyceraldehyde 3-phosphate <=> Glycerone phosphate (R01015, EC 5.3.1.1). Catalysed by triosephosphate isomerase (TIM): tpiA (SULC_0396).
* D-Glyceraldehyde 3-phosphate + Glycerone phosphate => D-Fructose 1,6-bisphosphate. D-Fructose 1,6-bisphosphate <=> Glycerone phosphate + D-Glyceraldehyde 3-phosphate (R01068, EC 4.1.2.13). Catalysed by fructose-bisphosphate aldolase, class I: SULC_0996.
* D-Fructose 6-phosphate + D-Glyceraldehyde 3-phosphate <=> D-Erythrose 4-phosphate + D-Xylulose 5-phosphate (R01067, EC 2.2.1.1). Catalysed by transketolase: SULC_1318, SULC_1319.
* D-Erythrose 4-phosphate + Glycerone phosphate => Sedoheptulose 1,7-bisphosphate. Sedoheptulose 1,7-bisphosphate <=> Glycerone phosphate + D-Erythrose 4-phosphate (R01829, EC 4.1.2.13). Catalysed by fructose-bisphosphate aldolase, class I: SULC_0996.
* Sedoheptulose 7-phosphate + D-Glyceraldehyde 3-phosphate <=> D-Ribose 5-phosphate + D-Xylulose 5-phosphate (R01641, EC 2.2.1.1). Catalysed by transketolase: SULC_1318, SULC_1319.
* D-Ribose 5-phosphate <=> D-Ribulose 5-phosphate (R01056, EC 5.3.1.6). Catalysed by ribose 5-phosphate isomerase A: rpiA (SULC_03425).

Modules complete in this genome
* CAM (Crassulacean acid metabolism), dark (M00168)
